One subsystem of Path2Models BMID000000140965, a genome-scale metabolic model of Verrucosispora maris (strain AB-18-032): 1 reaction and 5 genes.
The model assigns no subsystems; reactions are grouped by the KEGG pathway of their KEGG reaction, so a group may be only a fragment of its pathway. Arrows are two-way because the pipeline did not curate directions.

1. Acetyl-CoA:carbon-dioxide ligase (ADP-forming), EC 6.4.1.2
   H(+) + malonyl-CoA(5-) + ADP + phosphate ⇌ acetyl-CoA(4-) + ATP + bicarbonate  (intracellular)
   Genes: VAB18032_04705 or VAB18032_18050 or VAB18032_18055 or VAB18032_18160 or VAB18032_08840
   KEGG R00742

Subsystem: Aflatoxin biosynthesis